Cardiolipin Biosynthesis CL(i-12:0/i-19:0/a-15:0/i-24:0)[rac] (SMP0470655)

Organism: Homo sapiens
Category: Metabolite Pathway / Metabolic

Summary:
Cardiolipin (CL) is an important component of the inner mitochondrial membrane where it constitutes about 20% of the total lipid composition. It is essential for the optimal function of numerous enzymes that are involved in mitochondrial energy metabolism (Wikipedia). Cardiolipin biosynthesis occurs mainly in the mitochondria, but there also exists an alternative synthesis route for CDP-diacylglycerol that takes place in the endoplasmic reticulum. This second route may supplement this pathway. All membrane-localized enzymes are coloured dark green in the image. First, dihydroxyacetone phosphate (or glycerone phosphate) from glycolysis is used by the cytosolic enzyme glycerol-3-phosphate dehydrogenase [NAD(+)] to synthesize sn-glycerol 3-phosphate. Second, the mitochondrial outer membrane enzyme glycerol-3-phosphate acyltransferase esterifies an acyl-group to the sn-1 position of sn-glycerol 3-phosphate to form 1-acyl-sn-glycerol 3-phosphate (lysophosphatidic acid or LPA). Third, the enzyme 1-acyl-sn-glycerol-3-phosphate acyltransferase converts LPA into phosphatidic acid (PA or 1,2-diacyl-sn-glycerol 3-phosphate) by esterifying an acyl-group to the sn-2 position of the glycerol backbone. PA is then transferred to the inner mitochondrial membrane to continue cardiolipin synthesis. Fourth, magnesium-dependent phosphatidate cytidylyltransferase catalyzes the conversion of PA into CDP-diacylglycerol. Fifth, CDP-diacylglycerol--glycerol-3-phosphate 3-phosphatidyltransferase synthesizes phosphatidylglycerophosphate (PGP). Sixth, phosphatidylglycerophosphatase and protein-tyrosine phosphatase dephosphorylates PGP to form phosphatidylglycerol (PG). Last, cardiolipin synthase catalyzes the synthesis of cardiolipin by transferring a phosphatidyl group from a second CDP-diacylglycerol to PG. It requires a divalent metal cation cofactor.

References:
PMID 16678169, PMID 21173190, PMID 22409430, PMID 16460752, PMID 24549054, PMID 7772607, PMID 14702039, PMID 17974005